# Biosynthesis of various siderophores - Streptomyces lydicus 103
KEGG pathway slc00975
Organism: Streptomyces lydicus 103 (Prokaryotes > Bacteria > Actinomycetota > Streptomyces)
The steps and any description are KEGG's general ones. This genome's genes are matched to them by orthology.
Only part of this genome's gene assignments is listed here.
Class: Metabolism > Biosynthesis of other secondary metabolites

Reactions:
  Links L-Aspartate 4-semialdehyde and L-2,4-Diaminobutanoate. L-Glutamate + L-Aspartate 4-semialdehyde <=> 2-Oxoglutarate + L-2,4-Diaminobutanoate (R06977, EC 2.6.1.76). Catalysed by diaminobutyrate-2-oxoglutarate transaminase: SL103_09840, SL103_27145.
  Links L-2,4-Diaminobutanoate and 1,3-Diaminopropane. L-2,4-Diaminobutanoate <=> 1,3-Diaminopropane + CO2 (R07650, EC 4.1.1.86). Catalysed by L-2,4-diaminobutyrate decarboxylase: SL103_09245, SL103_10280.
  N-Hydroxycadaverine + Succinyl-CoA <=> N1-Hydroxy-N1-succinylcadaverine + CoA (R13599, EC 2.3.1.-). Catalysed by hydroxycadaverine acyltransferase: SL103_10270.
